Amino sugar and nucleotide sugar metabolism in Homo sapiens
Subsystem of MCF7model (SysBioChalmers/EnzymeConstrained_humanModels), a genome-scale metabolic model of Homo sapiens. It holds 15 reactions and 18 genes.

- UDP-N-acetyl-D-galactosamine <=> UDP-N-acetylglucosamine in the cytosol. HMR_4159 (EC 5.1.3.7), encoded by GALE.
- H2O + UDP-N-acetylglucosamine => N-acetyl-D-mannosamine + UDP in the cytosol. HMR_4526 (EC 5.1.3.14), encoded by GNE.
- ATP + N-acetyl-D-mannosamine => ADP + N-acetylmannosamine-6-phosphate in the cytosol. HMR_4528 (EC 2.7.1.60), encoded by GNE.
- H2O + N-acetylmannosamine-6-phosphate + PEP => N-acetylneuraminate-9-phosphate + Pi in the cytosol. HMR_4529 (EC 2.5.1.56, 2.5.1.57), encoded by NANS.
- H2O + N-acetylneuraminate-9-phosphate => N-acetylneuraminate + Pi in the cytosol. HMR_4530 (EC 3.1.3.29), encoded by NANP.
- CTP + N-acetylneuraminate => CMP-N-acetylneuraminate + PPi in the cytosol. HMR_8377 (EC 2.7.7.43), encoded by CMAS.
- ATP + glucosamine => ADP + glucosamine-6-phosphate in the cytosol. HMR_4494 (EC 2.7.1.1), encoded by HK1 or HK2.
- glucosamine-6-phosphate + H2O => fructose-6-phosphate + NH3 in the cytosol. HMR_4299 (EC 3.5.99.6), encoded by GNPDA1 or GNPDA2.
- fructose-6-phosphate + glutamine => glucosamine-6-phosphate + glutamate in the cytosol. HMR_4300 (EC 2.6.1.16), encoded by GFPT2 or GFPT1.
- acetyl-CoA + glucosamine-6-phosphate => CoA + N-acetylglucosamine-6-phosphate in the cytosol. HMR_4628 (EC 2.3.1.4), encoded by GNPNAT1.
- H2O + N-acetylglucosamine-6-phosphate => acetate + glucosamine-6-phosphate in the cytosol. HMR_4629 (EC 3.5.1.25), encoded by AMDHD2.
- N-acetylglucosamine-6-phosphate => N-acetylglucosamine-1-phosphate in the cytosol. HMR_4631 (EC 5.4.2.3), encoded by PGM3.
- N-acetylglucosamine-1-phosphate + UTP => PPi + UDP-N-acetylglucosamine in the cytosol. HMR_4158 (EC 2.7.7.23), encoded by UAP1 or UAP1L1.
- chitin-component + H2O => N-acetylglucosamine in the cytosol. HMR_8375 (EC 3.2.1.14), encoded by MANSC1.
- ATP + N-acetylglucosamine => ADP + N-acetylglucosamine-6-phosphate in the cytosol. HMR_4524 (EC 2.7.1.59), encoded by NAGK.

Genes: UAP1, UAP1L1, GALE, GNPDA1, GNPDA2, GFPT2, GFPT1, HK1, HK2, NAGK, GNE, NANS, NANP, GNPNAT1, AMDHD2, PGM3, MANSC1, CMAS